# Metabolic pathways - Janthinobacterium sp. LM6 (part 4 of 8)
KEGG pathway jal01100
Organism: Janthinobacterium sp. LM6 (Prokaryotes > Bacteria > Betaproteobacteria > Janthinobacterium)
The steps and any description are KEGG's general ones. This genome's genes are matched to them by orthology.

[beta-Oxidation (module M00087, partly present)]
10) 2-trans-Dodecenoyl-CoA <=> (S)-3-Hydroxydodecanoyl-CoA. Reaction R04170. No gene is listed for this step.
11) (S)-3-Hydroxydodecanoyl-CoA <=> 3-Oxododecanoyl-CoA. (S)-3-Hydroxydodecanoyl-CoA + NAD+ <=> 3-Oxododecanoyl-CoA + NADH + H+ (R04741, EC 1.1.1.35). Catalysed by 3-hydroxyacyl-CoA dehydrogenase: BZG29_03780, BZG29_15940.
12) 3-Oxododecanoyl-CoA <=> Decanoyl-CoA + Acetyl-CoA. Decanoyl-CoA + Acetyl-CoA <=> CoA + 3-Oxododecanoyl-CoA (R04742, EC 2.3.1.16). Catalysed by acetyl-CoA acyltransferase: BZG29_03790.
13) Decanoyl-CoA <=> trans-Dec-2-enoyl-CoA. Decanoyl-CoA + FAD <=> trans-Dec-2-enoyl-CoA + FADH2 (R04754, EC 1.3.8.7). Catalysed by acyl-CoA dehydrogenase: BZG29_08060.
14) trans-Dec-2-enoyl-CoA <=> (S)-Hydroxydecanoyl-CoA. Reaction R04744. No gene is listed for this step.
15) (S)-Hydroxydecanoyl-CoA <=> 3-Oxodecanoyl-CoA. (S)-Hydroxydecanoyl-CoA + NAD+ <=> 3-Oxodecanoyl-CoA + NADH + H+ (R04743, EC 1.1.1.35). Catalysed by 3-hydroxyacyl-CoA dehydrogenase: BZG29_03780, BZG29_15940.
16) 3-Oxodecanoyl-CoA <=> Octanoyl-CoA + Acetyl-CoA. Octanoyl-CoA + Acetyl-CoA <=> CoA + 3-Oxodecanoyl-CoA (R03778, EC 2.3.1.16). Catalysed by acetyl-CoA acyltransferase: BZG29_03790.
17) Octanoyl-CoA <=> trans-Oct-2-enoyl-CoA. Octanoyl-CoA + FAD <=> trans-Oct-2-enoyl-CoA + FADH2 (R03777, EC 1.3.8.7). Catalysed by acyl-CoA dehydrogenase: BZG29_08060.
18) trans-Oct-2-enoyl-CoA <=> (S)-3-Hydroxyoctanoyl-CoA. Reaction R04746. No gene is listed for this step.
19) (S)-3-Hydroxyoctanoyl-CoA <=> 3-Oxooctanoyl-CoA. (S)-3-Hydroxyoctanoyl-CoA + NAD+ <=> 3-Oxooctanoyl-CoA + NADH + H+ (R04745, EC 1.1.1.35). Catalysed by 3-hydroxyacyl-CoA dehydrogenase: BZG29_03780, BZG29_15940.
20) 3-Oxooctanoyl-CoA <=> Hexanoyl-CoA + Acetyl-CoA. Hexanoyl-CoA + Acetyl-CoA <=> CoA + 3-Oxooctanoyl-CoA (R04747, EC 2.3.1.16). Catalysed by acetyl-CoA acyltransferase: BZG29_03790.
21) Hexanoyl-CoA <=> trans-Hex-2-enoyl-CoA. Hexanoyl-CoA + FAD <=> trans-Hex-2-enoyl-CoA + FADH2 (R04751, EC 1.3.8.1, 1.3.8.7). Catalysed by butyryl-CoA dehydrogenase: BZG29_00775; acyl-CoA dehydrogenase: BZG29_08060.
22) trans-Hex-2-enoyl-CoA <=> (S)-Hydroxyhexanoyl-CoA. Reaction R04749. No gene is listed for this step.
23) (S)-Hydroxyhexanoyl-CoA <=> 3-Oxohexanoyl-CoA. (S)-Hydroxyhexanoyl-CoA + NAD+ <=> 3-Oxohexanoyl-CoA + NADH + H+ (R04748, EC 1.1.1.35). Catalysed by 3-hydroxyacyl-CoA dehydrogenase: BZG29_03780, BZG29_15940.
24) 3-Oxohexanoyl-CoA <=> Butanoyl-CoA + Acetyl-CoA. Acetyl-CoA + Butanoyl-CoA <=> CoA + 3-Oxohexanoyl-CoA (R01177, EC 2.3.1.16, 2.3.1.9). Catalysed by acetyl-CoA C-acetyltransferase: BZG29_00765, BZG29_02040, BZG29_15905; acetyl-CoA acyltransferase: BZG29_03790.
25) Butanoyl-CoA <=> Crotonoyl-CoA. Butanoyl-CoA + FAD <=> FADH2 + Crotonoyl-CoA (R01175, EC 1.3.8.1, 1.3.8.7). Catalysed by butyryl-CoA dehydrogenase: BZG29_00775; acyl-CoA dehydrogenase: BZG29_08060.
26) Crotonoyl-CoA <=> (S)-3-Hydroxybutanoyl-CoA. Reaction R03026. No gene is listed for this step.
27) (S)-3-Hydroxybutanoyl-CoA <=> Acetoacetyl-CoA. (S)-3-Hydroxybutanoyl-CoA + NAD+ <=> Acetoacetyl-CoA + NADH + H+ (R01975, EC 1.1.1.35). Catalysed by 3-hydroxyacyl-CoA dehydrogenase: BZG29_03780, BZG29_15940.
28) Acetoacetyl-CoA <=> Acetyl-CoA. 2 Acetyl-CoA <=> CoA + Acetoacetyl-CoA (R00238, EC 2.3.1.16, 2.3.1.9). Catalysed by acetyl-CoA C-acetyltransferase: BZG29_00765, BZG29_02040, BZG29_15905; acetyl-CoA acyltransferase: BZG29_03790.

[KDO2-lipid A biosynthesis, Raetz pathway, LpxL-LpxM type (module M00060, partly present)]
1) UDP-N-acetyl-alpha-D-glucosamine <=> UDP-3-O-(3-hydroxytetradecanoyl)-N-acetylglucosamine. (3R)-3-Hydroxytetradecanoyl-[acyl-carrier protein] + UDP-N-acetyl-alpha-D-glucosamine <=> Acyl-carrier protein + UDP-3-O-(3-hydroxytetradecanoyl)-N-acetylglucosamine (R04567, EC 2.3.1.129). Catalysed by UDP-N-acetylglucosamine acyltransferase: BZG29_13210.
2) UDP-3-O-(3-hydroxytetradecanoyl)-N-acetylglucosamine <=> UDP-3-O-(3-hydroxytetradecanoyl)-D-glucosamine. UDP-3-O-(3-hydroxytetradecanoyl)-N-acetylglucosamine + H2O <=> UDP-3-O-(3-hydroxytetradecanoyl)-D-glucosamine + Acetate (R04587, EC 3.5.1.108). Catalysed by UDP-3-O-[3-hydroxymyristoyl] N-acetylglucosamine deacetylase: BZG29_05685.
3) UDP-3-O-(3-hydroxytetradecanoyl)-D-glucosamine <=> UDP-2,3-bis(3-hydroxytetradecanoyl)glucosamine. UDP-3-O-(3-hydroxytetradecanoyl)-D-glucosamine + (3R)-3-Hydroxytetradecanoyl-[acyl-carrier protein] <=> UDP-2,3-bis(3-hydroxytetradecanoyl)glucosamine + Acyl-carrier protein (R04550, EC 2.3.1.191). Catalysed by UDP-3-O-[3-hydroxymyristoyl] glucosamine N-acyltransferase: BZG29_13200.
4) UDP-2,3-bis(3-hydroxytetradecanoyl)glucosamine <=> Lipid X. UDP-2,3-bis(3-hydroxytetradecanoyl)glucosamine + H2O <=> UMP + Lipid X (R04549, EC 3.6.1.54). Catalysed by UDP-2,3-diacylglucosamine hydrolase: BZG29_10950.
5) UDP-2,3-bis(3-hydroxytetradecanoyl)glucosamine + Lipid X <=> Lipid A disaccharide. UDP-2,3-bis(3-hydroxytetradecanoyl)glucosamine + Lipid X <=> UDP + Lipid A disaccharide (R04606, EC 2.4.1.182). Catalysed by lipid-A-disaccharide synthase: BZG29_13215.
6) Lipid A disaccharide <=> 2,3,2'3'-Tetrakis(3-hydroxytetradecanoyl)-D-glucosaminyl-1,6-beta-D-glucosamine 1,4'-bisphosphate. ATP + Lipid A disaccharide <=> ADP + 2,3,2'3'-Tetrakis(3-hydroxytetradecanoyl)-D-glucosaminyl-1,6-beta-D-glucosamine 1,4'-bisphosphate (R04657, EC 2.7.1.130). Catalysed by tetraacyldisaccharide 4'-kinase: BZG29_07965.
7) 2,3,2'3'-Tetrakis(3-hydroxytetradecanoyl)-D-glucosaminyl-1,6-beta-D-glucosamine 1,4'-bisphosphate <=> 3-Deoxy-D-manno-octulosonyl-lipid IV(A). 2,3,2'3'-Tetrakis(3-hydroxytetradecanoyl)-D-glucosaminyl-1,6-beta-D-glucosamine 1,4'-bisphosphate + CMP-3-deoxy-D-manno-octulosonate <=> 3-Deoxy-D-manno-octulosonyl-lipid IV(A) + CMP (R04658, EC 2.4.99.12). Catalysed by 3-deoxy-D-manno-octulosonic-acid transferase: BZG29_24930.
8) 3-Deoxy-D-manno-octulosonyl-lipid IV(A) <=> KDO2-lipid IVA. 3-Deoxy-D-manno-octulosonyl-lipid IV(A) + CMP-3-deoxy-D-manno-octulosonate <=> KDO2-lipid IVA + CMP (R05074, EC 2.4.99.13). Catalysed by 3-deoxy-D-manno-octulosonic-acid transferase: BZG29_24930.
9) KDO2-lipid IVA <=> Lauroyl-KDO2-lipid IV(A). Dodecanoyl-[acyl-carrier protein] + KDO2-lipid IVA <=> Lauroyl-KDO2-lipid IV(A) + Acyl-carrier protein (R05146, EC 2.3.1.241). Catalysed by Kdo2-lipid IVA lauroyltransferase/acyltransferase: BZG29_02765, BZG29_02770.
10) Lauroyl-KDO2-lipid IV(A) <=> KDO2-lipid A. Reaction R05075. No gene is listed for this step.

[Pentose phosphate pathway (Pentose phosphate cycle) (module M00004, partly present)]
1) beta-D-Glucose 6-phosphate <=> D-Glucono-1,5-lactone 6-phosphate. beta-D-Glucose 6-phosphate + NADP+ <=> D-Glucono-1,5-lactone 6-phosphate + NADPH + H+ (R02736, EC 1.1.1.363, 1.1.1.49). Catalysed by glucose-6-phosphate 1-dehydrogenase: BZG29_22645. Alternatively: beta-D-Glucose 6-phosphate + NAD+ <=> D-Glucono-1,5-lactone 6-phosphate + NADH + H+ (R10907, EC 1.1.1.363). Catalysed by glucose-6-phosphate 1-dehydrogenase: BZG29_22645.
2) D-Glucono-1,5-lactone 6-phosphate <=> 6-Phospho-D-gluconate. Reaction R02035. No gene is listed for this step.
3) 6-Phospho-D-gluconate <=> D-Ribulose 5-phosphate. Reaction R01528 or R10221. No gene is listed for this step.
4) D-Ribulose 5-phosphate <=> D-Xylulose 5-phosphate. Reaction R01529 (BZG29_04490), as in step 4 of module M00007.
5) From the product of step 3: D-Ribulose 5-phosphate <=> D-Ribose 5-phosphate. Reaction R01056 (BZG29_22500), as in step 5 of module M00007.
6) D-Ribose 5-phosphate + D-Xylulose 5-phosphate <=> Sedoheptulose 7-phosphate + D-Glyceraldehyde 3-phosphate. Reaction R01641 (BZG29_06540), as in step 3 of module M00007.
7) Sedoheptulose 7-phosphate + D-Glyceraldehyde 3-phosphate <=> D-Erythrose 4-phosphate + D-Fructose 6-phosphate. Reaction R08575 (BZG29_15870, BZG29_22680), as in step 2 of module M00007.
8) D-Erythrose 4-phosphate + D-Xylulose 5-phosphate <=> D-Fructose 6-phosphate + D-Glyceraldehyde 3-phosphate. Reaction R01067 (BZG29_06540), as in step 1 of module M00007.
9) D-Fructose 6-phosphate <=> alpha-D-Glucose 6-phosphate. Reaction R13199 (BZG29_22630), as in step 2 of module M00001.
10) alpha-D-Glucose 6-phosphate <=> beta-D-Glucose 6-phosphate (R02739, EC 5.1.3.15, 5.3.1.9). Catalysed by glucose-6-phosphate 1-epimerase: BZG29_24645; glucose-6-phosphate isomerase: BZG29_22630.

[Methionine biosynthesis, aspartate => homoserine => methionine (module M00017, partly present)]
1) L-Aspartate <=> 4-Phospho-L-aspartate. Reaction R00480 (BZG29_10985), as in step 1 of module M00016.
2) 4-Phospho-L-aspartate <=> L-Aspartate 4-semialdehyde. Reaction R02291 (BZG29_21955), as in step 2 of module M00016.
3) L-Aspartate 4-semialdehyde <=> L-Homoserine. Reaction R01773 (BZG29_21740), as in step 3 of module M00018. Alternatively: Reaction R01775 (BZG29_21740), as in step 3 of module M00018.
4) L-Homoserine <=> O-Succinyl-L-homoserine. Succinyl-CoA + L-Homoserine <=> CoA + O-Succinyl-L-homoserine (R01777, EC 2.3.1.46). Catalysed by homoserine O-acetyltransferase/O-succinyltransferase: BZG29_04610.
5) O-Succinyl-L-homoserine <=> L-Cystathionine. Reaction R03260. No gene is listed for this step.
6) From the product of step 3: L-Homoserine <=> O-Phospho-L-homoserine. Reaction R01771 (BZG29_05125), as in step 4 of module M00018.
7) O-Phospho-L-homoserine <=> L-Cystathionine. Reaction R13363. No gene is listed for this step.
8) L-Cystathionine <=> L-Homocysteine. L-Cystathionine + H2O <=> L-Homocysteine + Ammonia + Pyruvate (R01286, EC 4.4.1.13). Catalysed by cysteine-S-conjugate beta-lyase: BZG29_17875.
9) L-Homocysteine <=> L-Methionine. 5-Methyltetrahydrofolate + L-Homocysteine <=> Tetrahydrofolate + L-Methionine (R00946, EC 2.1.1.13). Catalysed by 5-methyltetrahydrofolate--homocysteine methyltransferase: BZG29_04820. Alternatively: 5-Methyltetrahydropteroyltri-L-glutamate + L-Homocysteine <=> Tetrahydropteroyltri-L-glutamate + L-Methionine (R04405, EC 2.1.1.14). Catalysed by 5-methyltetrahydropteroyltriglutamate--homocysteine methyltransferase: BZG29_01370, BZG29_02025, BZG29_18165.

[Reductive citrate cycle (Arnon-Buchanan cycle) (module M00173, partly present)]
1) Acetyl-CoA <=> Pyruvate. Reaction R01196 or R10866. No gene is listed for this step.
2) Pyruvate <=> Phosphoenolpyruvate. ATP + Pyruvate + H2O <=> AMP + Phosphoenolpyruvate + Orthophosphate (R00199, EC 2.7.9.2). Catalysed by pyruvate, water dikinase: BZG29_13240.
3) Phosphoenolpyruvate <=> Oxaloacetate. Orthophosphate + Oxaloacetate <=> H2O + Phosphoenolpyruvate + CO2 (R00345, EC 4.1.1.31). Catalysed by phosphoenolpyruvate carboxylase: BZG29_09910, BZG29_16665.
4) Oxaloacetate <=> (S)-Malate. Reaction R00342 (BZG29_21430), as in step 10 of module M00009.
5) (S)-Malate <=> Fumarate. Reaction R01082 (BZG29_06745, BZG29_07355), as in step 9 of module M00009.
6) Fumarate <=> Succinate. Reaction R02164 (BZG29_21410, sdhB, BZG29_21420, BZG29_21415), as in step 8 of module M00009.
7) Succinate <=> Succinyl-CoA. Reaction R00405 (BZG29_26285, BZG29_26290), as in step 7 of module M00009.
8) Succinyl-CoA <=> 2-Oxoglutarate. Reaction R01197. No gene is listed for this step.
9) 2-Oxoglutarate <=> Isocitrate. Reaction R00267 (BZG29_08330, BZG29_16930), as in step 3 of module M00009.
10) Isocitrate <=> cis-Aconitate. Reaction R01900 (BZG29_21445), as in step 2 of module M00009.
11) cis-Aconitate <=> Citrate. Reaction R01325 (BZG29_21445), as in step 2 of module M00009.
12) Citrate <=> (3S)-Citryl-CoA. Reaction R01322. No gene is listed for this step.
13) (3S)-Citryl-CoA <=> Oxaloacetate + Acetyl-CoA. Reaction R00354. No gene is listed for this step.

[Pimeloyl-ACP biosynthesis, BioC-BioH pathway, malonyl-ACP => pimeloyl-ACP (module M00572, partly present)]
1) Malonyl-[acyl-carrier protein] <=> Malonyl-[acp] methyl ester. S-Adenosyl-L-methionine + Malonyl-[acyl-carrier protein] <=> S-Adenosyl-L-homocysteine + Malonyl-[acp] methyl ester (R09543, EC 2.1.1.197). Catalysed by malonyl-CoA O-methyltransferase: BZG29_05360.
2) Malonyl-[acp] methyl ester <=> 3-Ketoglutaryl-[acp] methyl ester. Malonyl-[acp] methyl ester + Malonyl-[acyl-carrier protein] <=> 3-Ketoglutaryl-[acp] methyl ester + CO2 + Acyl-carrier protein (R10115, EC 2.3.1.179). Catalysed by 3-oxoacyl-[acyl-carrier-protein] synthase II: BZG29_19940.
3) 3-Ketoglutaryl-[acp] methyl ester <=> 3-Hydroxyglutaryl-[acp] methyl ester. 3-Ketoglutaryl-[acp] methyl ester + NADPH + H+ <=> 3-Hydroxyglutaryl-[acp] methyl ester + NADP+ (R10116, EC 1.1.1.100). Catalysed by 3-oxoacyl-[acyl-carrier protein] reductase: BZG29_10410, BZG29_16750, fabG.
4) 3-Hydroxyglutaryl-[acp] methyl ester <=> Enoylglutaryl-[acp] methyl ester. 3-Hydroxyglutaryl-[acp] methyl ester <=> Enoylglutaryl-[acp] methyl ester + H2O (R10117, EC 4.2.1.59). Catalysed by 3-hydroxyacyl-[acyl-carrier-protein] dehydratase: BZG29_13205.
5) Enoylglutaryl-[acp] methyl ester <=> Glutaryl-[acp] methyl ester. Enoylglutaryl-[acp] methyl ester + NADPH + H+ <=> Glutaryl-[acp] methyl ester + NADP+ (R10118, EC 1.3.1.10). Catalysed by enoyl-[acyl-carrier protein] reductase I: BZG29_20030, BZG29_25480.
6) Glutaryl-[acp] methyl ester <=> 3-Ketopimeloyl-[acp] methyl ester. Glutaryl-[acp] methyl ester + Malonyl-[acyl-carrier protein] <=> 3-Ketopimeloyl-[acp] methyl ester + CO2 + Acyl-carrier protein (R10119, EC 2.3.1.179). Catalysed by 3-oxoacyl-[acyl-carrier-protein] synthase II: BZG29_19940.
7) 3-Ketopimeloyl-[acp] methyl ester <=> 3-Hydroxypimeloyl-[acp] methyl ester. 3-Ketopimeloyl-[acp] methyl ester + NADPH + H+ <=> 3-Hydroxypimeloyl-[acp] methyl ester + NADP+ (R10120, EC 1.1.1.100). Catalysed by 3-oxoacyl-[acyl-carrier protein] reductase: BZG29_10410, BZG29_16750, fabG.
8) 3-Hydroxypimeloyl-[acp] methyl ester <=> Enoylpimeloyl-[acp] methyl ester. 3-Hydroxypimeloyl-[acp] methyl ester <=> Enoylpimeloyl-[acp] methyl ester + H2O (R10121, EC 4.2.1.59). Catalysed by 3-hydroxyacyl-[acyl-carrier-protein] dehydratase: BZG29_13205.
9) Enoylpimeloyl-[acp] methyl ester <=> Pimeloyl-[acyl-carrier protein] methyl ester. Enoylpimeloyl-[acp] methyl ester + NADPH + H+ <=> Pimeloyl-[acyl-carrier protein] methyl ester + NADP+ (R10122, EC 1.3.1.10). Catalysed by enoyl-[acyl-carrier protein] reductase I: BZG29_20030, BZG29_25480.
10) Pimeloyl-[acyl-carrier protein] methyl ester <=> Pimeloyl-[acyl-carrier protein]. Reaction R09725. No gene is listed for this step.

[C5 isoprenoid biosynthesis, non-mevalonate pathway (module M00096, partly present)]
1) D-Glyceraldehyde 3-phosphate + Pyruvate <=> 1-Deoxy-D-xylulose 5-phosphate. Pyruvate + D-Glyceraldehyde 3-phosphate <=> 1-Deoxy-D-xylulose 5-phosphate + CO2 (R05636, EC 2.2.1.7). Catalysed by 1-deoxy-D-xylulose-5-phosphate synthase: BZG29_05180.
2) 1-Deoxy-D-xylulose 5-phosphate <=> 2-C-Methyl-D-erythritol 4-phosphate. 2-C-Methyl-D-erythritol 4-phosphate + NADP+ <=> 1-Deoxy-D-xylulose 5-phosphate + NADPH + H+ (R05688, EC 1.1.1.267). Catalysed by 1-deoxy-D-xylulose-5-phosphate reductoisomerase: BZG29_13180.
3) 2-C-Methyl-D-erythritol 4-phosphate <=> 4-(Cytidine 5'-diphospho)-2-C-methyl-D-erythritol. 2-C-Methyl-D-erythritol 4-phosphate + CTP <=> 4-(Cytidine 5'-diphospho)-2-C-methyl-D-erythritol + Diphosphate (R05633, EC 2.7.7.60). Catalysed by 2-C-methyl-D-erythritol 4-phosphate cytidylyltransferase: BZG29_20625.
4) 4-(Cytidine 5'-diphospho)-2-C-methyl-D-erythritol <=> 2-Phospho-4-(cytidine 5'-diphospho)-2-C-methyl-D-erythritol. 4-(Cytidine 5'-diphospho)-2-C-methyl-D-erythritol + ATP <=> 2-Phospho-4-(cytidine 5'-diphospho)-2-C-methyl-D-erythritol + ADP (R05634, EC 2.7.1.148). Catalysed by 4-diphosphocytidyl-2-C-methyl-D-erythritol kinase: BZG29_03490.
5) 2-Phospho-4-(cytidine 5'-diphospho)-2-C-methyl-D-erythritol <=> 2-C-Methyl-D-erythritol 2,4-cyclodiphosphate. 2-Phospho-4-(cytidine 5'-diphospho)-2-C-methyl-D-erythritol <=> 2-C-Methyl-D-erythritol 2,4-cyclodiphosphate + CMP (R05637, EC 4.6.1.12). Catalysed by 2-C-methyl-D-erythritol 2,4-cyclodiphosphate synthase: BZG29_20620.
6) 2-C-Methyl-D-erythritol 2,4-cyclodiphosphate <=> 1-Hydroxy-2-methyl-2-butenyl 4-diphosphate. 2-C-Methyl-D-erythritol 2,4-cyclodiphosphate + 2 Reduced ferredoxin <=> 1-Hydroxy-2-methyl-2-butenyl 4-diphosphate + H2O + 2 Oxidized ferredoxin (R08689, EC 1.17.7.1). Catalysed by (E)-4-hydroxy-3-methylbut-2-enyl-diphosphate synthase: BZG29_21260. Alternatively: 1-Hydroxy-2-methyl-2-butenyl 4-diphosphate + H2O + Oxidized flavodoxin <=> 2-C-Methyl-D-erythritol 2,4-cyclodiphosphate + Reduced flavodoxin (R10859, EC 1.17.7.3). Catalysed by (E)-4-hydroxy-3-methylbut-2-enyl-diphosphate synthase: BZG29_21260.
7) 1-Hydroxy-2-methyl-2-butenyl 4-diphosphate <=> Isopentenyl diphosphate. 1-Hydroxy-2-methyl-2-butenyl 4-diphosphate + 2 Reduced ferredoxin + 2 H+ <=> Isopentenyl diphosphate + 2 Oxidized ferredoxin + H2O (R05884, EC 1.17.7.4). Catalysed by 4-hydroxy-3-methylbut-2-en-1-yl diphosphate reductase: BZG29_23410.
8) Isopentenyl diphosphate <=> Dimethylallyl diphosphate. Reaction R01123. No gene is listed for this step.

[Phenylacetate degradation, phenylaxetate => acetyl-CoA/succinyl-CoA (module M00878, partly present)]
1) Phenylacetic acid <=> Phenylacetyl-CoA. ATP + Phenylacetic acid + CoA <=> AMP + Diphosphate + Phenylacetyl-CoA (R02539, EC 6.2.1.30). Catalysed by phenylacetate-CoA ligase: BZG29_25680.
2) Phenylacetyl-CoA <=> 2-(1,2-Epoxy-1,2-dihydrophenyl)acetyl-CoA. Phenylacetyl-CoA + Oxygen + NADPH + H+ <=> 2-(1,2-Epoxy-1,2-dihydrophenyl)acetyl-CoA + H2O + NADP+ (R09838, EC 1.14.13.149). Catalysed by ring-1,2-phenylacetyl-CoA epoxidase subunit PaaA: BZG29_25720; ring-1,2-phenylacetyl-CoA epoxidase subunit PaaB: BZG29_25715; ring-1,2-phenylacetyl-CoA epoxidase subunit PaaC: BZG29_25710; ring-1,2-phenylacetyl-CoA epoxidase subunit PaaD: BZG29_25705; ring-1,2-phenylacetyl-CoA epoxidase subunit PaaE: BZG29_25700.
3) 2-(1,2-Epoxy-1,2-dihydrophenyl)acetyl-CoA <=> 2-Oxepin-2(3H)-ylideneacetyl-CoA (R09837, EC 5.3.3.18). Catalysed by 2-(1,2-epoxy-1,2-dihydrophenyl)acetyl-CoA isomerase: BZG29_25695.
4) 2-Oxepin-2(3H)-ylideneacetyl-CoA <=> 3-Oxo-5,6-dehydrosuberyl-CoA semialdehyde. 2-Oxepin-2(3H)-ylideneacetyl-CoA + H2O <=> 3-Oxo-5,6-dehydrosuberyl-CoA semialdehyde (R09836, EC 3.3.2.12). Catalysed by oxepin-CoA hydrolase / 3-oxo-5,6-dehydrosuberyl-CoA semialdehyde dehydrogenase: BZG29_25640.
5) 3-Oxo-5,6-dehydrosuberyl-CoA semialdehyde <=> 3-Oxo-5,6-dehydrosuberyl-CoA. 3-Oxo-5,6-dehydrosuberyl-CoA semialdehyde + NADP+ + H2O <=> 3-Oxo-5,6-dehydrosuberyl-CoA + NADPH + H+ (R09820, EC 1.2.1.91). Catalysed by oxepin-CoA hydrolase / 3-oxo-5,6-dehydrosuberyl-CoA semialdehyde dehydrogenase: BZG29_25640.
6) 3-Oxo-5,6-dehydrosuberyl-CoA <=> 5-Carboxy-2-pentenoyl-CoA. 3-Oxo-5,6-dehydrosuberyl-CoA + CoA <=> 5-Carboxy-2-pentenoyl-CoA + Acetyl-CoA (R09839, EC 2.3.1.223). Catalysed by 2-(1,2-epoxy-1,2-dihydrophenyl)acetyl-CoA isomerase: BZG29_25695.
7) 5-Carboxy-2-pentenoyl-CoA <=> (3S)-3-Hydroxyadipyl-CoA. Reaction R06942. No gene is listed for this step.
8) (3S)-3-Hydroxyadipyl-CoA <=> 3-Oxoadipyl-CoA. (3S)-3-Hydroxyadipyl-CoA + NAD+ <=> 3-Oxoadipyl-CoA + NADH + H+ (R06941, EC 1.1.1.157). Catalysed by 3-hydroxybutyryl-CoA dehydrogenase: BZG29_25690.
9) 3-Oxoadipyl-CoA <=> Succinyl-CoA. Succinyl-CoA + Acetyl-CoA <=> CoA + 3-Oxoadipyl-CoA (R00829, EC 2.3.1.16). Catalysed by acetyl-CoA acyltransferase: BZG29_03790.

[Formaldehyde assimilation, serine pathway (module M00346, partly present)]
1) Glycine <=> L-Serine. 5,10-Methylenetetrahydrofolate + Glycine + H2O <=> Tetrahydrofolate + L-Serine (R00945, EC 2.1.2.1). Catalysed by glycine hydroxymethyltransferase: glyA (BZG29_08930).
2) L-Serine <=> Hydroxypyruvate. Reaction R00588. No gene is listed for this step.
3) Hydroxypyruvate <=> D-Glycerate. D-Glycerate + NAD+ <=> Hydroxypyruvate + NADH + H+ (R01388, EC 1.1.1.29, 1.1.1.81). Catalysed by glycerate dehydrogenase: BZG29_19105; glyoxylate/hydroxypyruvate/2-ketogluconate reductase: BZG29_17715; glyoxylate/hydroxypyruvate reductase: BZG29_00970.
4) D-Glycerate <=> 2-Phospho-D-glycerate. D-Glycerate + ATP <=> 2-Phospho-D-glycerate + ADP (R08572, EC 2.7.1.165). Catalysed by glycerate 2-kinase: BZG29_09300.
5) 2-Phospho-D-glycerate <=> Phosphoenolpyruvate. Reaction R00658 (BZG29_22315), as in step 9 of module M00001.
6) Phosphoenolpyruvate <=> Oxaloacetate. Reaction R00345 (BZG29_09910, BZG29_16665), as in step 3 of module M00173.
7) Oxaloacetate <=> (S)-Malate. Reaction R00342 (BZG29_21430), as in step 10 of module M00009.
8) (S)-Malate <=> L-Malyl-CoA. Reaction R01256. No gene is listed for this step.
9) L-Malyl-CoA <=> Glyoxylate. Reaction R00473. No gene is listed for this step.
10) Glyoxylate <=> Glycine. Reaction R00588. No gene is listed for this step.

[De novo pyrimidine biosynthesis, glutamine (+ PRPP) => UMP (module M00051, partly present)]
1) L-Glutamine <=> Carbamoyl phosphate. 2 ATP + L-Glutamine + HCO3- + H2O <=> 2 ADP + Orthophosphate + L-Glutamate + Carbamoyl phosphate (R00575, EC 6.3.5.5). Catalysed by carbamoyl-phosphate synthase large subunit: carB (BZG29_12055); carbamoyl-phosphate synthase small subunit: BZG29_12050.
2) Carbamoyl phosphate <=> N-Carbamoyl-L-aspartate. Carbamoyl phosphate + L-Aspartate <=> Orthophosphate + N-Carbamoyl-L-aspartate (R01397, EC 2.1.3.2). Catalysed by aspartate carbamoyltransferase catalytic subunit: BZG29_24995.
3) N-Carbamoyl-L-aspartate <=> (S)-Dihydroorotate. (S)-Dihydroorotate + H2O <=> N-Carbamoyl-L-aspartate (R01993, EC 3.5.2.3). Catalysed by dihydroorotase: BZG29_24990, BZG29_27325.
4) (S)-Dihydroorotate <=> Orotate. (S)-Dihydroorotate + Quinone <=> Orotate + Hydroquinone (R01868, EC 1.3.5.2). Catalysed by dihydroorotate dehydrogenase: BZG29_23290.
5) Orotate + 5-Phospho-alpha-D-ribose 1-diphosphate <=> Orotidine 5'-phosphate. Orotidine 5'-phosphate + Diphosphate <=> Orotate + 5-Phospho-alpha-D-ribose 1-diphosphate (R01870, EC 2.4.2.10). Catalysed by orotate phosphoribosyltransferase: BZG29_04640.
6) Orotidine 5'-phosphate <=> UMP. Orotidine 5'-phosphate <=> UMP + CO2 (R00965, EC 4.1.1.23). Catalysed by orotidine-5'-phosphate decarboxylase: BZG29_07000.

[Leucine degradation, leucine => acetoacetate + acetyl-CoA (module M00036, partly present)]
1) L-Leucine <=> 4-Methyl-2-oxopentanoate. L-Leucine + 2-Oxoglutarate <=> 4-Methyl-2-oxopentanoate + L-Glutamate (R01090, EC 2.6.1.42). Catalysed by branched-chain amino acid aminotransferase: BZG29_12210.
2) 4-Methyl-2-oxopentanoate + Enzyme N6-(lipoyl)lysine => [Dihydrolipoyllysine-residue (2-methylpropanoyl)transferase] S-(3-methylbutanoyl)dihydrolipoyllysine. Reaction R07601 then R07602. No gene is listed for this step.
3) [Dihydrolipoyllysine-residue (2-methylpropanoyl)transferase] S-(3-methylbutanoyl)dihydrolipoyllysine <=> 3-Methylbutanoyl-CoA + Enzyme N6-(dihydrolipoyl)lysine. Reaction R04097. No gene is listed for this step.
4) Enzyme N6-(dihydrolipoyl)lysine <=> Enzyme N6-(lipoyl)lysine. Reaction R07618 (BZG29_00465, BZG29_21365, BZG29_23560), as in step 6 of module M00009.
5) From the product of step 3: 3-Methylbutanoyl-CoA <=> 3-Methylcrotonyl-CoA. 3-Methylbutanoyl-CoA + FAD <=> 3-Methylcrotonyl-CoA + FADH2 (R04095, EC 1.3.8.4, 1.3.8.7). Catalysed by acyl-CoA dehydrogenase: BZG29_08060; isovaleryl-CoA dehydrogenase: BZG29_00755.
6) 3-Methylcrotonyl-CoA <=> 3-Methylglutaconyl-CoA. ATP + 3-Methylcrotonyl-CoA + HCO3- <=> ADP + Orthophosphate + 3-Methylglutaconyl-CoA (R04138, EC 6.4.1.4). Catalysed by 3-methylcrotonyl-CoA carboxylase alpha subunit: BZG29_00965; 3-methylcrotonyl-CoA carboxylase beta subunit: BZG29_00935.
7) 3-Methylglutaconyl-CoA <=> (S)-3-Hydroxy-3-methylglutaryl-CoA. (S)-3-Hydroxy-3-methylglutaryl-CoA <=> 3-Methylglutaconyl-CoA + H2O (R02085, EC 4.2.1.18). Catalysed by methylglutaconyl-CoA hydratase: BZG29_00940.
8) (S)-3-Hydroxy-3-methylglutaryl-CoA <=> Acetoacetate. (S)-3-Hydroxy-3-methylglutaryl-CoA <=> Acetyl-CoA + Acetoacetate (R01360, EC 4.1.3.4). Catalysed by hydroxymethylglutaryl-CoA lyase: BZG29_00975.

[Thiamine biosynthesis, prokaryotes, AIR (+ DXP/tyrosine) => TMP/TPP (module M00127, partly present)]
1) Sulfur-carrier protein <=> Adenylyl-[sulfur-carrier protein]. Reaction R07459. No gene is listed for this step.
2) Adenylyl-[sulfur-carrier protein] <=> Thiocarboxy-[sulfur-carrier protein]. Reaction R07461. No gene is listed for this step.
3) New starting compound: L-Tyrosine <=> Iminoglycine. Reaction R10246. No gene is listed for this step.
4) 1-Deoxy-D-xylulose 5-phosphate + Iminoglycine + Thiocarboxy-[sulfur-carrier protein] <=> 2-[(2R,5Z)-2-Carboxy-4-methylthiazol-5(2H)-ylidene]ethyl phosphate. 1-Deoxy-D-xylulose 5-phosphate + Iminoglycine + Thiocarboxy-[sulfur-carrier protein] <=> 2-[(2R,5Z)-2-Carboxy-4-methylthiazol-5(2H)-ylidene]ethyl phosphate + Sulfur-carrier protein + 2 H2O (R10247, EC 2.8.1.10). Catalysed by thiazole synthase: BZG29_05080, BZG29_10055.
5) 2-[(2R,5Z)-2-Carboxy-4-methylthiazol-5(2H)-ylidene]ethyl phosphate <=> 2-(2-Carboxy-4-methylthiazol-5-yl)ethyl phosphate. Reaction R09977. No gene is listed for this step.
6) New starting compound: Aminoimidazole ribotide <=> 4-Amino-2-methyl-5-(phosphooxymethyl)pyrimidine. Aminoimidazole ribotide + S-Adenosyl-L-methionine <=> 4-Amino-2-methyl-5-(phosphooxymethyl)pyrimidine + 5'-Deoxyadenosine + L-Methionine + Formate + CO (R03472, EC 4.1.99.17). Catalysed by phosphomethylpyrimidine synthase: BZG29_05070.
7) 4-Amino-2-methyl-5-(phosphooxymethyl)pyrimidine <=> 4-Amino-5-hydroxymethyl-2-methylpyrimidine diphosphate. ATP + 4-Amino-2-methyl-5-(phosphooxymethyl)pyrimidine <=> ADP + 4-Amino-5-hydroxymethyl-2-methylpyrimidine diphosphate (R04509, EC 2.7.4.7). Catalysed by hydroxymethylpyrimidine/phosphomethylpyrimidine kinase: BZG29_05085, BZG29_25050.
8) 4-Amino-5-hydroxymethyl-2-methylpyrimidine diphosphate + 2-(2-Carboxy-4-methylthiazol-5-yl)ethyl phosphate <=> Thiamin monophosphate. 4-Amino-5-hydroxymethyl-2-methylpyrimidine diphosphate + 2-(2-Carboxy-4-methylthiazol-5-yl)ethyl phosphate <=> Thiamin monophosphate + Diphosphate + CO2 (R10712, EC 2.5.1.3). Catalysed by thiamine-phosphate pyrophosphorylase: BZG29_05090.
9) Thiamin monophosphate <=> Thiamin diphosphate. ATP + Thiamin monophosphate <=> ADP + Thiamin diphosphate (R00617, EC 2.7.4.16). Catalysed by thiamine-monophosphate kinase: BZG29_26085.

[NAD biosynthesis, tryptophan => quinolinate => NAD (module M00912, partly present)]
1) L-Tryptophan <=> L-Formylkynurenine. L-Tryptophan + Oxygen <=> L-Formylkynurenine (R00678, EC 1.13.11.11). Catalysed by tryptophan 2,3-dioxygenase: BZG29_10330.
2) L-Formylkynurenine <=> L-Kynurenine. Reaction R01959. No gene is listed for this step.
3) L-Kynurenine <=> 3-Hydroxy-L-kynurenine. Reaction R01960. No gene is listed for this step.
4) 3-Hydroxy-L-kynurenine <=> 3-Hydroxyanthranilate. 3-Hydroxy-L-kynurenine + H2O <=> 3-Hydroxyanthranilate + L-Alanine (R02668, EC 3.7.1.3). Catalysed by kynureninase: BZG29_10335.
5) 3-Hydroxyanthranilate <=> 2-Amino-3-carboxymuconate semialdehyde. Reaction R02665. No gene is listed for this step.
6) 2-Amino-3-carboxymuconate semialdehyde <=> Quinolinate. Quinolinate + H2O <=> 2-Amino-3-carboxymuconate semialdehyde (R04293). Non-enzymatic.
7) Quinolinate <=> Nicotinate D-ribonucleotide. Reaction R03348 (BZG29_16045), as in step 3 of module M00115.
8) Nicotinate D-ribonucleotide <=> Deamino-NAD+. Reaction R03005 (BZG29_24075, BZG29_11370, BZG29_01335), as in step 4 of module M00115.
9) Deamino-NAD+ <=> NAD+. Reaction R00257 (BZG29_01340, BZG29_09950), as in step 5 of module M00115.

[Ornithine biosynthesis, glutamate => ornithine (module M00028, partly present)]
1) L-Glutamate <=> N-Acetyl-L-glutamate. Acetyl-CoA + L-Glutamate <=> CoA + N-Acetyl-L-glutamate (R00259, EC 2.3.1.1). Catalysed by glutamate N-acetyltransferase / amino-acid N-acetyltransferase: BZG29_05705; amino-acid N-acetyltransferase: BZG29_22480.
2) N-Acetyl-L-glutamate <=> N-Acetyl-L-glutamate 5-phosphate. ATP + N-Acetyl-L-glutamate <=> ADP + N-Acetyl-L-glutamate 5-phosphate (R02649, EC 2.7.2.8). Catalysed by acetylglutamate kinase: BZG29_01770.
3) N-Acetyl-L-glutamate 5-phosphate <=> N-Acetyl-L-glutamate 5-semialdehyde. N-Acetyl-L-glutamate 5-semialdehyde + Orthophosphate + NADP+ <=> N-Acetyl-L-glutamate 5-phosphate + NADPH + H+ (R03443, EC 1.2.1.38). Catalysed by N-acetyl-gamma-glutamyl-phosphate reductase: BZG29_04935.
4) N-Acetyl-L-glutamate 5-semialdehyde <=> N-Acetylornithine. Reaction R02283. No gene is listed for this step.
5) N-Acetylornithine <=> L-Ornithine. N-Acetylornithine + L-Glutamate <=> L-Ornithine + N-Acetyl-L-glutamate (R02282, EC 2.3.1.35). Catalysed by glutamate N-acetyltransferase / amino-acid N-acetyltransferase: BZG29_05705.

[ADP-LDmanHep biosynthesis, sedoheptulose-7P => ADP-LDmanHep (module M00064, partly present)]
1) Sedoheptulose 7-phosphate <=> D-glycero-beta-D-manno-Heptose 7-phosphate (R05645, EC 5.3.1.28). Catalysed by D-sedoheptulose 7-phosphate isomerase: BZG29_01015, BZG29_26680.
2) D-glycero-beta-D-manno-Heptose 7-phosphate <=> D-glycero-beta-D-manno-Heptose 1,7-bisphosphate. ATP + D-glycero-beta-D-manno-Heptose 7-phosphate <=> ADP + D-glycero-beta-D-manno-Heptose 1,7-bisphosphate (R05646, EC 2.7.1.167). Catalysed by D-glycero-beta-D-manno-heptose-7-phosphate kinase: BZG29_07715.
3) D-glycero-beta-D-manno-Heptose 1,7-bisphosphate <=> D-glycero-beta-D-manno-Heptose 1-phosphate. D-glycero-beta-D-manno-Heptose 1,7-bisphosphate + H2O <=> D-glycero-beta-D-manno-Heptose 1-phosphate + Orthophosphate (R05647, EC 3.1.3.82). Catalysed by D-glycero-D-manno-heptose 1,7-bisphosphate phosphatase: BZG29_24915.
4) D-glycero-beta-D-manno-Heptose 1-phosphate <=> ADP-D-glycero-beta-D-manno-heptose. ATP + D-glycero-beta-D-manno-Heptose 1-phosphate <=> Diphosphate + ADP-D-glycero-beta-D-manno-heptose (R05644, EC 2.7.7.70). Catalysed by D-glycero-beta-D-manno-heptose 1-phosphate adenylyltransferase: BZG29_05315.
5) ADP-D-glycero-beta-D-manno-heptose <=> ADP-L-glycero-beta-D-manno-heptose. Reaction R05176. No gene is listed for this step.

[Pantothenate biosynthesis, valine/L-aspartate => pantothenate (module M00119, partly present)]
1) L-Valine <=> 3-Methyl-2-oxobutanoic acid. Reaction R01214 (BZG29_12210), as in step 5 of module M00019.
2) 3-Methyl-2-oxobutanoic acid <=> 2-Dehydropantoate. 5,10-Methylenetetrahydrofolate + 3-Methyl-2-oxobutanoic acid + H2O <=> Tetrahydrofolate + 2-Dehydropantoate (R01226, EC 2.1.2.11). Catalysed by 3-methyl-2-oxobutanoate hydroxymethyltransferase: BZG29_13475, BZG29_26385.
3) 2-Dehydropantoate <=> (R)-Pantoate. Reaction R02472. No gene is listed for this step.
4) New starting compound: L-Aspartate <=> beta-Alanine. L-Aspartate <=> beta-Alanine + CO2 (R00489, EC 4.1.1.15). Catalysed by glutamate decarboxylase: BZG29_12995.
5) (R)-Pantoate + beta-Alanine <=> Pantothenate. ATP + (R)-Pantoate + beta-Alanine <=> AMP + Diphosphate + Pantothenate (R02473, EC 6.3.2.1). Catalysed by pantoate--beta-alanine ligase: BZG29_10420.
